One subsystem of modelKMX_hLF (edkerk/pcSecYeastSpecies), a genome-scale metabolic model of an organism or community that the file does not name: 21476 reactions and 269 genes (part 71 of 103).
The model file names no subsystems; reactions are grouped by the subsystem or pathway that their identifiers have in BiGG, VMH, KEGG or MetaCyc, so a group may be only a fragment of its pathway.

reaction | equation | compartment | EC | gene rule | PMID
r_1478_21_rvs_complex_formation | KLMA_80074_folding [cell envelope] => r 1478 21 rvs complex [cytoplasm] | several | - | - | -
KLMA_80101_Post_translation_PSTA_sec_BIP_NEFS_complex | 14 ATP [cytoplasm] + 14 H2O [cytoplasm] + KLMA 80101 translocate 3 [cytoplasm] => 14 H+ [cytoplasm] + 14 ADP [cytoplasm] + 14 phosphate [cytoplasm] + KLMA_80101 [endoplasmic reticulum] | several | - | - | -
KLMA_80101_Survaliancecplx formation of misfoled protein_Yos9p_Hrd1p_Hrd3p | 8 Ubiquitin for Transfer [cytoplasm] + KLMA_80101_misf_G5 [endoplasmic reticulum] => 8 Ubiquitin [cytoplasm] + KLMA 80101 misf G6 [cytoplasm] | several | - | - | -
KLMA 80101 mature LDSV Arf1p Sec3p Sec5p Sec6p Sec8p Sec10p Sec15p Exo70p Exo84p Sec4p Chc1p Clc1p | H2O [cytoplasm] + GTP [cytoplasm] + KLMA 80101 mature[Golgi] [Golgi] => H+ [cytoplasm] + phosphate [cytoplasm] + GDP [cytoplasm] + KLMA_80101_folding [cell envelope] | several | - | - | -
r_1321_25_fwd_complex_formation | KLMA_80101_folding [cell envelope] => r 1321 25 fwd complex [cytoplasm] | several | - | - | -
r_1321_25_rvs_complex_formation | KLMA_80101_folding [cell envelope] => r 1321 25 rvs complex [cytoplasm] | several | - | - | -
r_1323_25_fwd_complex_formation | KLMA_80101_folding [cell envelope] => r 1323 25 fwd complex [cytoplasm] | several | - | - | -
r_1323_25_rvs_complex_formation | KLMA_80101_folding [cell envelope] => r 1323 25 rvs complex [cytoplasm] | several | - | - | -
r_1324_25_fwd_complex_formation | KLMA_80101_folding [cell envelope] => r 1324 25 fwd complex [cytoplasm] | several | - | - | -
r_1324_25_rvs_complex_formation | KLMA_80101_folding [cell envelope] => r 1324 25 rvs complex [cytoplasm] | several | - | - | -
r_1326_15_fwd_complex_formation | KLMA_80101_folding [cell envelope] => r 1326 15 fwd complex [cytoplasm] | several | - | - | -
r_1326_15_rvs_complex_formation | KLMA_80101_folding [cell envelope] => r 1326 15 rvs complex [cytoplasm] | several | - | - | -
r_1331_25_fwd_complex_formation | KLMA_80101_folding [cell envelope] => r 1331 25 fwd complex [cytoplasm] | several | - | - | -
r_1331_25_rvs_complex_formation | KLMA_80101_folding [cell envelope] => r 1331 25 rvs complex [cytoplasm] | several | - | - | -
r_1334_25_fwd_complex_formation | KLMA_80101_folding [cell envelope] => r 1334 25 fwd complex [cytoplasm] | several | - | - | -
r_1334_25_rvs_complex_formation | KLMA_80101_folding [cell envelope] => r 1334 25 rvs complex [cytoplasm] | several | - | - | -
r_1335_25_fwd_complex_formation | KLMA_80101_folding [cell envelope] => r 1335 25 fwd complex [cytoplasm] | several | - | - | -
r_1335_25_rvs_complex_formation | KLMA_80101_folding [cell envelope] => r 1335 25 rvs complex [cytoplasm] | several | - | - | -
r_1336_25_fwd_complex_formation | KLMA_80101_folding [cell envelope] => r 1336 25 fwd complex [cytoplasm] | several | - | - | -
r_1336_25_rvs_complex_formation | KLMA_80101_folding [cell envelope] => r 1336 25 rvs complex [cytoplasm] | several | - | - | -
r_1337_25_fwd_complex_formation | KLMA_80101_folding [cell envelope] => r 1337 25 fwd complex [cytoplasm] | several | - | - | -
r_1337_25_rvs_complex_formation | KLMA_80101_folding [cell envelope] => r 1337 25 rvs complex [cytoplasm] | several | - | - | -
r_1338_25_fwd_complex_formation | KLMA_80101_folding [cell envelope] => r 1338 25 fwd complex [cytoplasm] | several | - | - | -
r_1338_25_rvs_complex_formation | KLMA_80101_folding [cell envelope] => r 1338 25 rvs complex [cytoplasm] | several | - | - | -
r_1339_25_fwd_complex_formation | KLMA_80101_folding [cell envelope] => r 1339 25 fwd complex [cytoplasm] | several | - | - | -
r_1339_25_rvs_complex_formation | KLMA_80101_folding [cell envelope] => r 1339 25 rvs complex [cytoplasm] | several | - | - | -
r_1343_25_fwd_complex_formation | KLMA_80101_folding [cell envelope] => r 1343 25 fwd complex [cytoplasm] | several | - | - | -
r_1343_25_rvs_complex_formation | KLMA_80101_folding [cell envelope] => r 1343 25 rvs complex [cytoplasm] | several | - | - | -
r_1344_25_fwd_complex_formation | KLMA_80101_folding [cell envelope] => r 1344 25 fwd complex [cytoplasm] | several | - | - | -
r_1344_25_rvs_complex_formation | KLMA_80101_folding [cell envelope] => r 1344 25 rvs complex [cytoplasm] | several | - | - | -
r_1350_25_fwd_complex_formation | KLMA_80101_folding [cell envelope] => r 1350 25 fwd complex [cytoplasm] | several | - | - | -
r_1350_25_rvs_complex_formation | KLMA_80101_folding [cell envelope] => r 1350 25 rvs complex [cytoplasm] | several | - | - | -
r_1355_25_fwd_complex_formation | KLMA_80101_folding [cell envelope] => r 1355 25 fwd complex [cytoplasm] | several | - | - | -
r_1355_25_rvs_complex_formation | KLMA_80101_folding [cell envelope] => r 1355 25 rvs complex [cytoplasm] | several | - | - | -
r_1380_23_fwd_complex_formation | KLMA_80101_folding [cell envelope] => r 1380 23 fwd complex [cytoplasm] | several | - | - | -
r_1380_23_rvs_complex_formation | KLMA_80101_folding [cell envelope] => r 1380 23 rvs complex [cytoplasm] | several | - | - | -
r_1381_23_fwd_complex_formation | KLMA_80101_folding [cell envelope] => r 1381 23 fwd complex [cytoplasm] | several | - | - | -
r_1381_23_rvs_complex_formation | KLMA_80101_folding [cell envelope] => r 1381 23 rvs complex [cytoplasm] | several | - | - | -
r_1382_26_fwd_complex_formation | KLMA_80101_folding [cell envelope] => r 1382 26 fwd complex [cytoplasm] | several | - | - | -
r_1382_26_rvs_complex_formation | KLMA_80101_folding [cell envelope] => r 1382 26 rvs complex [cytoplasm] | several | - | - | -
r_1390_25_fwd_complex_formation | KLMA_80101_folding [cell envelope] => r 1390 25 fwd complex [cytoplasm] | several | - | - | -
r_1390_25_rvs_complex_formation | KLMA_80101_folding [cell envelope] => r 1390 25 rvs complex [cytoplasm] | several | - | - | -
r_1392_16_fwd_complex_formation | KLMA_80101_folding [cell envelope] => r 1392 16 fwd complex [cytoplasm] | several | - | - | -
r_1392_16_rvs_complex_formation | KLMA_80101_folding [cell envelope] => r 1392 16 rvs complex [cytoplasm] | several | - | - | -
r_1395_15_fwd_complex_formation | KLMA_80101_folding [cell envelope] => r 1395 15 fwd complex [cytoplasm] | several | - | - | -
r_1395_15_rvs_complex_formation | KLMA_80101_folding [cell envelope] => r 1395 15 rvs complex [cytoplasm] | several | - | - | -
r_1398_25_fwd_complex_formation | KLMA_80101_folding [cell envelope] => r 1398 25 fwd complex [cytoplasm] | several | - | - | -
r_1398_25_rvs_complex_formation | KLMA_80101_folding [cell envelope] => r 1398 25 rvs complex [cytoplasm] | several | - | - | -
r_1562_27_fwd_complex_formation | KLMA_80101_folding [cell envelope] => r 1562 27 fwd complex [cytoplasm] | several | - | - | -
r_1562_27_rvs_complex_formation | KLMA_80101_folding [cell envelope] => r 1562 27 rvs complex [cytoplasm] | several | - | - | -
r_1568_27_fwd_complex_formation | KLMA_80101_folding [cell envelope] => r 1568 27 fwd complex [cytoplasm] | several | - | - | -
r_1568_27_rvs_complex_formation | KLMA_80101_folding [cell envelope] => r 1568 27 rvs complex [cytoplasm] | several | - | - | -
r_1569_27_fwd_complex_formation | KLMA_80101_folding [cell envelope] => r 1569 27 fwd complex [cytoplasm] | several | - | - | -
r_1569_27_rvs_complex_formation | KLMA_80101_folding [cell envelope] => r 1569 27 rvs complex [cytoplasm] | several | - | - | -
KLMA_80106 Signal peptidase | H2O [cytoplasm] + KLMA 80106 translocate 3 [cytoplasm] => KLMA_80106 [endoplasmic reticulum] + KLMA_80106_sp [endoplasmic reticulum] | several | - | - | -
KLMA_80106_ERNG_NG_OSTC_complex ER N-glycosylation | 2 Glucose(3)Mannose(9)GlucoseNAc(2)-PP-dolichol [endoplasmic reticulum] + KLMA_80106 [endoplasmic reticulum] => 2 dolichyl phosphate[endoplasmic reticulum] + KLMA_80106_G3M9 [endoplasmic reticulum] | several | - | - | -
KLMA_80106_export sp to cytosol | KLMA_80106_sp [endoplasmic reticulum] => KLMA 80106 sp [cytoplasm] | several | - | - | -
KLMA_80106_M9_Survaliancecplx formation of misfoled protein_Yos9p_Hrd1p_Hrd3p | 8 Ubiquitin for Transfer [cytoplasm] + KLMA_80106_M9_misf_G5 [endoplasmic reticulum] => 8 Ubiquitin [cytoplasm] + KLMA 80106 M9 misf G6 [cytoplasm] | several | - | - | -
KLMA 80106 M9 ERAD sec Dsk2p Rad23p Png1p Uba1p complex | KLMA 80106 M9 misf G6 [cytoplasm] => 4 N-acetyl-alpha-D-glucosamine 1-phosphate [cytoplasm] + 14 D-mannose [endoplasmic reticulum] + KLMA 80106 misfolding [cytoplasm] | several | - | - | -
KLMA 80106 M8 GNG G4 mature LDSV Arf1p Sec3p Sec5p Sec6p Sec8p Sec10p Sec15p Exo70p Exo84p Sec4p Chc1p Clc1p | H2O [cytoplasm] + GTP [cytoplasm] + KLMA 80106 M8 GNG G4 mature[Golgi] [Golgi] => H+ [cytoplasm] + phosphate [cytoplasm] + GDP [cytoplasm] + KLMA_80106_folding [cell envelope] | several | - | - | -
r_1405_3_fwd_complex_formation | KLMA_80106_folding [cell envelope] => r 1405 3 fwd complex [cytoplasm] | several | - | - | -
r_1405_3_rvs_complex_formation | KLMA_80106_folding [cell envelope] => r 1405 3 rvs complex [cytoplasm] | several | - | - | -
r_1407_3_fwd_complex_formation | KLMA_80106_folding [cell envelope] => r 1407 3 fwd complex [cytoplasm] | several | - | - | -
r_1407_3_rvs_complex_formation | KLMA_80106_folding [cell envelope] => r 1407 3 rvs complex [cytoplasm] | several | - | - | -
r_1409_3_fwd_complex_formation | KLMA_80106_folding [cell envelope] => r 1409 3 fwd complex [cytoplasm] | several | - | - | -
r_1409_3_rvs_complex_formation | KLMA_80106_folding [cell envelope] => r 1409 3 rvs complex [cytoplasm] | several | - | - | -
r_1418_4_fwd_complex_formation | KLMA_80106_folding [cell envelope] => r 1418 4 fwd complex [cytoplasm] | several | - | - | -
r_1418_4_rvs_complex_formation | KLMA_80106_folding [cell envelope] => r 1418 4 rvs complex [cytoplasm] | several | - | - | -
r_1419_3_fwd_complex_formation | KLMA_80106_folding [cell envelope] => r 1419 3 fwd complex [cytoplasm] | several | - | - | -
r_1419_3_rvs_complex_formation | KLMA_80106_folding [cell envelope] => r 1419 3 rvs complex [cytoplasm] | several | - | - | -
r_1424_4_fwd_complex_formation | KLMA_80106_folding [cell envelope] => r 1424 4 fwd complex [cytoplasm] | several | - | - | -
r_1424_4_rvs_complex_formation | KLMA_80106_folding [cell envelope] => r 1424 4 rvs complex [cytoplasm] | several | - | - | -
r_1425_11_fwd_complex_formation | KLMA_80106_folding [cell envelope] => r 1425 11 fwd complex [cytoplasm] | several | - | - | -
r_1425_11_rvs_complex_formation | KLMA_80106_folding [cell envelope] => r 1425 11 rvs complex [cytoplasm] | several | - | - | -
r_1430_3_fwd_complex_formation | KLMA_80106_folding [cell envelope] => r 1430 3 fwd complex [cytoplasm] | several | - | - | -
r_1430_3_rvs_complex_formation | KLMA_80106_folding [cell envelope] => r 1430 3 rvs complex [cytoplasm] | several | - | - | -
r_1431_3_fwd_complex_formation | KLMA_80106_folding [cell envelope] => r 1431 3 fwd complex [cytoplasm] | several | - | - | -
r_1431_3_rvs_complex_formation | KLMA_80106_folding [cell envelope] => r 1431 3 rvs complex [cytoplasm] | several | - | - | -
r_1442_3_fwd_complex_formation | KLMA_80106_folding [cell envelope] => r 1442 3 fwd complex [cytoplasm] | several | - | - | -
r_1442_3_rvs_complex_formation | KLMA_80106_folding [cell envelope] => r 1442 3 rvs complex [cytoplasm] | several | - | - | -
r_1448_2_fwd_complex_formation | KLMA_80106_folding [cell envelope] => r 1448 2 fwd complex [cytoplasm] | several | - | - | -
r_1448_2_rvs_complex_formation | KLMA_80106_folding [cell envelope] => r 1448 2 rvs complex [cytoplasm] | several | - | - | -
r_1449_2_fwd_complex_formation | KLMA_80106_folding [cell envelope] => r 1449 2 fwd complex [cytoplasm] | several | - | - | -
r_1449_2_rvs_complex_formation | KLMA_80106_folding [cell envelope] => r 1449 2 rvs complex [cytoplasm] | several | - | - | -
r_1457_10_fwd_complex_formation | KLMA_80106_folding [cell envelope] => r 1457 10 fwd complex [cytoplasm] | several | - | - | -
r_1457_10_rvs_complex_formation | KLMA_80106_folding [cell envelope] => r 1457 10 rvs complex [cytoplasm] | several | - | - | -
r_1480_3_fwd_complex_formation | KLMA_80106_folding [cell envelope] => r 1480 3 fwd complex [cytoplasm] | several | - | - | -
r_1480_3_rvs_complex_formation | KLMA_80106_folding [cell envelope] => r 1480 3 rvs complex [cytoplasm] | several | - | - | -
r_1495_3_fwd_complex_formation | KLMA_80106_folding [cell envelope] => r 1495 3 fwd complex [cytoplasm] | several | - | - | -
r_1495_3_rvs_complex_formation | KLMA_80106_folding [cell envelope] => r 1495 3 rvs complex [cytoplasm] | several | - | - | -
r_1496_3_fwd_complex_formation | KLMA_80106_folding [cell envelope] => r 1496 3 fwd complex [cytoplasm] | several | - | - | -
r_1496_3_rvs_complex_formation | KLMA_80106_folding [cell envelope] => r 1496 3 rvs complex [cytoplasm] | several | - | - | -
KLMA_80122 Signal peptidase | H2O [cytoplasm] + KLMA 80122 translocate 3 [cytoplasm] => KLMA_80122 [endoplasmic reticulum] + KLMA_80122_sp [endoplasmic reticulum] | several | - | - | -
KLMA_80122_export sp to cytosol | KLMA_80122_sp [endoplasmic reticulum] => KLMA 80122 sp [cytoplasm] | several | - | - | -
KLMA_80122_GPI_G6_OG_M1_M9_Survaliancecplx formation of misfoled protein_Yos9p_Hrd1p_Hrd3p | 8 Ubiquitin for Transfer [cytoplasm] + KLMA_80122_GPI_G6_OG_M1_M9_misf_G5 [endoplasmic reticulum] => 8 Ubiquitin [cytoplasm] + KLMA 80122 GPI G6 OG M1 M9 misf G6 [cytoplasm] | several | - | - | -
KLMA 80122 GPI G6 OG M1 M9 ERAD sec Dsk2p Rad23p Png1p Uba1p complex | KLMA 80122 GPI G6 OG M1 M9 misf G6 [cytoplasm] => 2 N-acetyl-alpha-D-glucosamine 1-phosphate [cytoplasm] + 8 D-mannose [endoplasmic reticulum] + KLMA 80122 misfolding [cytoplasm] | several | - | - | -
KLMA_80122_GPI_G6_OG_M1_M8_GNG_G4_GOG_G2_mature_Direct vacuol transit pathway_Apl6p_Aps3p_Apm3p_Apl5p_Vam3p_Clc1p_Chc1p_Arf1p_Swa2p_Vps1p | 4 H2O [cytoplasm] + 4 GTP [cytoplasm] + KLMA 80122 GPI G6 OG M1 M8 GNG G4 GOG G2 mature[Golgi] [Golgi] => 4 H+ [cytoplasm] + 4 phosphate [cytoplasm] + 4 GDP [cytoplasm] + KLMA_80122_folding [vacuolar membrane] | several | - | - | -
r_1318_7_complex_formation | KLMA_80122_folding [vacuolar membrane] => r 1318 7 complex [cytoplasm] | several | - | - | -
r_1319_7_fwd_complex_formation | KLMA_80122_folding [vacuolar membrane] => r 1319 7 fwd complex [cytoplasm] | several | - | - | -
r_1319_7_rvs_complex_formation | KLMA_80122_folding [vacuolar membrane] => r 1319 7 rvs complex [cytoplasm] | several | - | - | -
r_1327_7_complex_formation | KLMA_80122_folding [vacuolar membrane] => r 1327 7 complex [cytoplasm] | several | - | - | -
r_1330_7_complex_formation | KLMA_80122_folding [vacuolar membrane] => r 1330 7 complex [cytoplasm] | several | - | - | -
r_1342_7_complex_formation | KLMA_80122_folding [vacuolar membrane] => r 1342 7 complex [cytoplasm] | several | - | - | -
r_1354_7_complex_formation | KLMA_80122_folding [vacuolar membrane] => r 1354 7 complex [cytoplasm] | several | - | - | -
r_1356_5_complex_formation | KLMA_80122_folding [vacuolar membrane] => r 1356 5 complex [cytoplasm] | several | - | - | -
r_1357_8_complex_formation | KLMA_80122_folding [vacuolar membrane] => r 1357 8 complex [cytoplasm] | several | - | - | -
r_1358_3_complex_formation | KLMA_80122_folding [vacuolar membrane] => r 1358 3 complex [cytoplasm] | several | - | - | -
r_1361_7_complex_formation | KLMA_80122_folding [vacuolar membrane] => r 1361 7 complex [cytoplasm] | several | - | - | -
r_1362_5_complex_formation | KLMA_80122_folding [vacuolar membrane] => r 1362 5 complex [cytoplasm] | several | - | - | -
r_1363_8_complex_formation | KLMA_80122_folding [vacuolar membrane] => r 1363 8 complex [cytoplasm] | several | - | - | -
r_1364_7_complex_formation | KLMA_80122_folding [vacuolar membrane] => r 1364 7 complex [cytoplasm] | several | - | - | -
r_1365_7_complex_formation | KLMA_80122_folding [vacuolar membrane] => r 1365 7 complex [cytoplasm] | several | - | - | -
r_1367_8_complex_formation | KLMA_80122_folding [vacuolar membrane] => r 1367 8 complex [cytoplasm] | several | - | - | -
r_1368_5_complex_formation | KLMA_80122_folding [vacuolar membrane] => r 1368 5 complex [cytoplasm] | several | - | - | -
r_1369_7_complex_formation | KLMA_80122_folding [vacuolar membrane] => r 1369 7 complex [cytoplasm] | several | - | - | -
r_1371_7_complex_formation | KLMA_80122_folding [vacuolar membrane] => r 1371 7 complex [cytoplasm] | several | - | - | -
r_1373_7_complex_formation | KLMA_80122_folding [vacuolar membrane] => r 1373 7 complex [cytoplasm] | several | - | - | -
r_1374_7_complex_formation | KLMA_80122_folding [vacuolar membrane] => r 1374 7 complex [cytoplasm] | several | - | - | -
r_1375_7_complex_formation | KLMA_80122_folding [vacuolar membrane] => r 1375 7 complex [cytoplasm] | several | - | - | -
r_1376_7_complex_formation | KLMA_80122_folding [vacuolar membrane] => r 1376 7 complex [cytoplasm] | several | - | - | -
r_1377_8_complex_formation | KLMA_80122_folding [vacuolar membrane] => r 1377 8 complex [cytoplasm] | several | - | - | -
r_1378_8_complex_formation | KLMA_80122_folding [vacuolar membrane] => r 1378 8 complex [cytoplasm] | several | - | - | -
r_1379_7_complex_formation | KLMA_80122_folding [vacuolar membrane] => r 1379 7 complex [cytoplasm] | several | - | - | -
r_1401_7_complex_formation | KLMA_80122_folding [vacuolar membrane] => r 1401 7 complex [cytoplasm] | several | - | - | -
r_1402_7_complex_formation | KLMA_80122_folding [vacuolar membrane] => r 1402 7 complex [cytoplasm] | several | - | - | -
r_1403_7_complex_formation | KLMA_80122_folding [vacuolar membrane] => r 1403 7 complex [cytoplasm] | several | - | - | -
r_1559_7_complex_formation | KLMA_80122_folding [vacuolar membrane] => r 1559 7 complex [cytoplasm] | several | - | - | -
r_1560_7_complex_formation | KLMA_80122_folding [vacuolar membrane] => r 1560 7 complex [cytoplasm] | several | - | - | -
KLMA_80123 Signal peptidase | H2O [cytoplasm] + KLMA 80123 translocate 3 [cytoplasm] => KLMA_80123 [endoplasmic reticulum] + KLMA_80123_sp [endoplasmic reticulum] | several | - | - | -
KLMA_80123_ERNG_NG_OSTC_complex ER N-glycosylation | Glucose(3)Mannose(9)GlucoseNAc(2)-PP-dolichol [endoplasmic reticulum] + KLMA_80123 [endoplasmic reticulum] => dolichyl phosphate[endoplasmic reticulum] + KLMA_80123_G3M9 [endoplasmic reticulum] | several | - | - | -
KLMA_80123_export sp to cytosol | KLMA_80123_sp [endoplasmic reticulum] => KLMA 80123 sp [cytoplasm] | several | - | - | -
KLMA_80123_M9_Survaliancecplx formation of misfoled protein_Yos9p_Hrd1p_Hrd3p | 8 Ubiquitin for Transfer [cytoplasm] + KLMA_80123_M9_misf_G5 [endoplasmic reticulum] => 8 Ubiquitin [cytoplasm] + KLMA 80123 M9 misf G6 [cytoplasm] | several | - | - | -
KLMA 80123 M9 ERAD sec Dsk2p Rad23p Png1p Uba1p complex | KLMA 80123 M9 misf G6 [cytoplasm] => 2 N-acetyl-alpha-D-glucosamine 1-phosphate [cytoplasm] + 7 D-mannose [endoplasmic reticulum] + KLMA 80123 misfolding [cytoplasm] | several | - | - | -
KLMA 80123 M8 GNG G4 mature LDSV Arf1p Sec3p Sec5p Sec6p Sec8p Sec10p Sec15p Exo70p Exo84p Sec4p Chc1p Clc1p | H2O [cytoplasm] + GTP [cytoplasm] + KLMA 80123 M8 GNG G4 mature[Golgi] [Golgi] => H+ [cytoplasm] + phosphate [cytoplasm] + GDP [cytoplasm] + KLMA_80123_folding [cell envelope] | several | - | - | -
r_0402_2_complex_formation | KLMA_80123_folding [cell envelope] => r 0402 2 complex [cytoplasm] | several | - | - | -
Importing KLMA_80130 into m | KLMA 80130 peptide [cytoplasm] => KLMA 80130 peptide [mitochondrion] | several | - | - | -
export KLMA_80130 subunit from m | KLMA 80130 subunit [mitochondrion] => KLMA 80130 subunit [cytoplasm] | several | - | - | -
Importing KLMA_80139 into m | KLMA 80139 peptide [cytoplasm] => KLMA 80139 peptide [mitochondrion] | several | - | - | -
export KLMA_80139 subunit from m | KLMA 80139 subunit [mitochondrion] => KLMA 80139 subunit [cytoplasm] | several | - | - | -
KLMA_80151 Signal peptidase | H2O [cytoplasm] + KLMA 80151 translocate 3 [cytoplasm] => KLMA_80151 [endoplasmic reticulum] + KLMA_80151_sp [endoplasmic reticulum] | several | - | - | -
KLMA_80151_ERNG_NG_OSTC_complex ER N-glycosylation | 3 Glucose(3)Mannose(9)GlucoseNAc(2)-PP-dolichol [endoplasmic reticulum] + KLMA_80151 [endoplasmic reticulum] => 3 dolichyl phosphate[endoplasmic reticulum] + KLMA_80151_G3M9 [endoplasmic reticulum] | several | - | - | -
KLMA_80151_export sp to cytosol | KLMA_80151_sp [endoplasmic reticulum] => KLMA 80151 sp [cytoplasm] | several | - | - | -
KLMA_80151_M9_Survaliancecplx formation of misfoled protein_Yos9p_Hrd1p_Hrd3p | 8 Ubiquitin for Transfer [cytoplasm] + KLMA_80151_M9_misf_G5 [endoplasmic reticulum] => 8 Ubiquitin [cytoplasm] + KLMA 80151 M9 misf G6 [cytoplasm] | several | - | - | -
KLMA 80151 M9 ERAD sec Dsk2p Rad23p Png1p Uba1p complex | KLMA 80151 M9 misf G6 [cytoplasm] => 6 N-acetyl-alpha-D-glucosamine 1-phosphate [cytoplasm] + 21 D-mannose [endoplasmic reticulum] + KLMA 80151 misfolding [cytoplasm] | several | - | - | -
KLMA 80151 M8 GNG G4 mature GLER COPI formation Arf1p Gea1p Gea2p Rer1p Erd2p Cop1p Sec26p Sec27p Sec21p Ret2p Sec28p Ret3p | 2 H2O [cytoplasm] + 2 GTP [cytoplasm] + KLMA 80151 M8 GNG G4 mature[Golgi] [Golgi] => 2 H+ [cytoplasm] + 2 phosphate [cytoplasm] + 2 GDP [cytoplasm] + KLMA 80151 M8 GNG G4 mature COPI G1 [cytoplasm] | several | - | - | -
KLMA 80151 M8 GNG G4 mature GLER COPI uncoating and fission Rer1p Ret2p Cop1p Sec27p Sec21p Bet1p | KLMA 80151 M8 GNG G4 mature COPI G1 [cytoplasm] => KLMA_80151_mature [endoplasmic reticulum] | several | - | - | -
KLMA_80151_M8_GNG_G4_mature_GLER3_final demand | KLMA_80151_mature [endoplasmic reticulum] => KLMA_80151_folding [endoplasmic reticulum membrane] | several | - | - | -
r_0883_fwd_complex_formation | KLMA_80151_folding [endoplasmic reticulum membrane] => r 0883 fwd complex [cytoplasm] | several | - | - | -
r_0883_rvs_complex_formation | KLMA_80151_folding [endoplasmic reticulum membrane] => r 0883 rvs complex [cytoplasm] | several | - | - | -
r_0884_fwd_complex_formation | KLMA_80151_folding [endoplasmic reticulum membrane] => r 0884 fwd complex [cytoplasm] | several | - | - | -
r_0884_rvs_complex_formation | KLMA_80151_folding [endoplasmic reticulum membrane] => r 0884 rvs complex [cytoplasm] | several | - | - | -
Importing KLMA_80159 into m | KLMA 80159 peptide [cytoplasm] => KLMA 80159 peptide [mitochondrion] | several | - | - | -
export KLMA_80159 subunit from m | KLMA 80159 subunit [mitochondrion] => KLMA 80159 subunit [cytoplasm] | several | - | - | -
KLMA_80174_Post_translation_PSTA_sec_BIP_NEFS_complex | 14 ATP [cytoplasm] + 14 H2O [cytoplasm] + KLMA 80174 translocate 3 [cytoplasm] => 14 H+ [cytoplasm] + 14 ADP [cytoplasm] + 14 phosphate [cytoplasm] + KLMA_80174 [endoplasmic reticulum] | several | - | - | -
KLMA_80174_Survaliancecplx formation of misfoled protein_Yos9p_Hrd1p_Hrd3p | 8 Ubiquitin for Transfer [cytoplasm] + KLMA_80174_misf_G5 [endoplasmic reticulum] => 8 Ubiquitin [cytoplasm] + KLMA 80174 misf G6 [cytoplasm] | several | - | - | -
KLMA 80174 mature LDSV Arf1p Sec3p Sec5p Sec6p Sec8p Sec10p Sec15p Exo70p Exo84p Sec4p Chc1p Clc1p | H2O [cytoplasm] + GTP [cytoplasm] + KLMA 80174 mature[Golgi] [Golgi] => H+ [cytoplasm] + phosphate [cytoplasm] + GDP [cytoplasm] + KLMA_80174_folding [cell envelope] | several | - | - | -
r_1415_1_fwd_complex_formation | KLMA_80174_folding [cell envelope] => r 1415 1 fwd complex [cytoplasm] | several | - | - | -
r_1415_1_rvs_complex_formation | KLMA_80174_folding [cell envelope] => r 1415 1 rvs complex [cytoplasm] | several | - | - | -
r_1425_2_fwd_complex_formation | KLMA_80174_folding [cell envelope] => r 1425 2 fwd complex [cytoplasm] | several | - | - | -
r_1425_2_rvs_complex_formation | KLMA_80174_folding [cell envelope] => r 1425 2 rvs complex [cytoplasm] | several | - | - | -
r_1435_1_fwd_complex_formation | KLMA_80174_folding [cell envelope] => r 1435 1 fwd complex [cytoplasm] | several | - | - | -
r_1435_1_rvs_complex_formation | KLMA_80174_folding [cell envelope] => r 1435 1 rvs complex [cytoplasm] | several | - | - | -
r_1436_1_fwd_complex_formation | KLMA_80174_folding [cell envelope] => r 1436 1 fwd complex [cytoplasm] | several | - | - | -
r_1436_1_rvs_complex_formation | KLMA_80174_folding [cell envelope] => r 1436 1 rvs complex [cytoplasm] | several | - | - | -
r_1441_1_fwd_complex_formation | KLMA_80174_folding [cell envelope] => r 1441 1 fwd complex [cytoplasm] | several | - | - | -
r_1441_1_rvs_complex_formation | KLMA_80174_folding [cell envelope] => r 1441 1 rvs complex [cytoplasm] | several | - | - | -
r_1451_1_fwd_complex_formation | KLMA_80174_folding [cell envelope] => r 1451 1 fwd complex [cytoplasm] | several | - | - | -
r_1451_1_rvs_complex_formation | KLMA_80174_folding [cell envelope] => r 1451 1 rvs complex [cytoplasm] | several | - | - | -
r_1452_2_fwd_complex_formation | KLMA_80174_folding [cell envelope] => r 1452 2 fwd complex [cytoplasm] | several | - | - | -
r_1452_2_rvs_complex_formation | KLMA_80174_folding [cell envelope] => r 1452 2 rvs complex [cytoplasm] | several | - | - | -
r_1453_1_fwd_complex_formation | KLMA_80174_folding [cell envelope] => r 1453 1 fwd complex [cytoplasm] | several | - | - | -
r_1453_1_rvs_complex_formation | KLMA_80174_folding [cell envelope] => r 1453 1 rvs complex [cytoplasm] | several | - | - | -
r_1454_1_fwd_complex_formation | KLMA_80174_folding [cell envelope] => r 1454 1 fwd complex [cytoplasm] | several | - | - | -
r_1454_1_rvs_complex_formation | KLMA_80174_folding [cell envelope] => r 1454 1 rvs complex [cytoplasm] | several | - | - | -
r_1455_2_fwd_complex_formation | KLMA_80174_folding [cell envelope] => r 1455 2 fwd complex [cytoplasm] | several | - | - | -
r_1455_2_rvs_complex_formation | KLMA_80174_folding [cell envelope] => r 1455 2 rvs complex [cytoplasm] | several | - | - | -
r_1456_1_fwd_complex_formation | KLMA_80174_folding [cell envelope] => r 1456 1 fwd complex [cytoplasm] | several | - | - | -
r_1456_1_rvs_complex_formation | KLMA_80174_folding [cell envelope] => r 1456 1 rvs complex [cytoplasm] | several | - | - | -
r_1457_2_fwd_complex_formation | KLMA_80174_folding [cell envelope] => r 1457 2 fwd complex [cytoplasm] | several | - | - | -
r_1457_2_rvs_complex_formation | KLMA_80174_folding [cell envelope] => r 1457 2 rvs complex [cytoplasm] | several | - | - | -
r_1458_1_fwd_complex_formation | KLMA_80174_folding [cell envelope] => r 1458 1 fwd complex [cytoplasm] | several | - | - | -
r_1458_1_rvs_complex_formation | KLMA_80174_folding [cell envelope] => r 1458 1 rvs complex [cytoplasm] | several | - | - | -
r_1459_1_fwd_complex_formation | KLMA_80174_folding [cell envelope] => r 1459 1 fwd complex [cytoplasm] | several | - | - | -
r_1459_1_rvs_complex_formation | KLMA_80174_folding [cell envelope] => r 1459 1 rvs complex [cytoplasm] | several | - | - | -
r_1460_2_fwd_complex_formation | KLMA_80174_folding [cell envelope] => r 1460 2 fwd complex [cytoplasm] | several | - | - | -
r_1460_2_rvs_complex_formation | KLMA_80174_folding [cell envelope] => r 1460 2 rvs complex [cytoplasm] | several | - | - | -
r_1461_1_fwd_complex_formation | KLMA_80174_folding [cell envelope] => r 1461 1 fwd complex [cytoplasm] | several | - | - | -
r_1461_1_rvs_complex_formation | KLMA_80174_folding [cell envelope] => r 1461 1 rvs complex [cytoplasm] | several | - | - | -
r_1464_2_fwd_complex_formation | KLMA_80174_folding [cell envelope] => r 1464 2 fwd complex [cytoplasm] | several | - | - | -
r_1464_2_rvs_complex_formation | KLMA_80174_folding [cell envelope] => r 1464 2 rvs complex [cytoplasm] | several | - | - | -
r_1465_1_fwd_complex_formation | KLMA_80174_folding [cell envelope] => r 1465 1 fwd complex [cytoplasm] | several | - | - | -
r_1465_1_rvs_complex_formation | KLMA_80174_folding [cell envelope] => r 1465 1 rvs complex [cytoplasm] | several | - | - | -
r_1467_2_fwd_complex_formation | KLMA_80174_folding [cell envelope] => r 1467 2 fwd complex [cytoplasm] | several | - | - | -
r_1467_2_rvs_complex_formation | KLMA_80174_folding [cell envelope] => r 1467 2 rvs complex [cytoplasm] | several | - | - | -
r_1468_1_fwd_complex_formation | KLMA_80174_folding [cell envelope] => r 1468 1 fwd complex [cytoplasm] | several | - | - | -
r_1468_1_rvs_complex_formation | KLMA_80174_folding [cell envelope] => r 1468 1 rvs complex [cytoplasm] | several | - | - | -
r_1469_1_fwd_complex_formation | KLMA_80174_folding [cell envelope] => r 1469 1 fwd complex [cytoplasm] | several | - | - | -
r_1469_1_rvs_complex_formation | KLMA_80174_folding [cell envelope] => r 1469 1 rvs complex [cytoplasm] | several | - | - | -
r_1471_1_fwd_complex_formation | KLMA_80174_folding [cell envelope] => r 1471 1 fwd complex [cytoplasm] | several | - | - | -
r_1471_1_rvs_complex_formation | KLMA_80174_folding [cell envelope] => r 1471 1 rvs complex [cytoplasm] | several | - | - | -
r_1472_1_fwd_complex_formation | KLMA_80174_folding [cell envelope] => r 1472 1 fwd complex [cytoplasm] | several | - | - | -
r_1472_1_rvs_complex_formation | KLMA_80174_folding [cell envelope] => r 1472 1 rvs complex [cytoplasm] | several | - | - | -
r_1473_1_fwd_complex_formation | KLMA_80174_folding [cell envelope] => r 1473 1 fwd complex [cytoplasm] | several | - | - | -
r_1473_1_rvs_complex_formation | KLMA_80174_folding [cell envelope] => r 1473 1 rvs complex [cytoplasm] | several | - | - | -
r_1474_1_fwd_complex_formation | KLMA_80174_folding [cell envelope] => r 1474 1 fwd complex [cytoplasm] | several | - | - | -
r_1474_1_rvs_complex_formation | KLMA_80174_folding [cell envelope] => r 1474 1 rvs complex [cytoplasm] | several | - | - | -
KLMA_80179_Post_translation_PSTA_sec_BIP_NEFS_complex | 13 ATP [cytoplasm] + 13 H2O [cytoplasm] + KLMA 80179 translocate 3 [cytoplasm] => 13 H+ [cytoplasm] + 13 ADP [cytoplasm] + 13 phosphate [cytoplasm] + KLMA_80179 [endoplasmic reticulum] | several | - | - | -
KLMA_80179_Survaliancecplx formation of misfoled protein_Yos9p_Hrd1p_Hrd3p | 8 Ubiquitin for Transfer [cytoplasm] + KLMA_80179_misf_G5 [endoplasmic reticulum] => 8 Ubiquitin [cytoplasm] + KLMA 80179 misf G6 [cytoplasm] | several | - | - | -
KLMA 80179 mature LDSV Arf1p Sec3p Sec5p Sec6p Sec8p Sec10p Sec15p Exo70p Exo84p Sec4p Chc1p Clc1p | H2O [cytoplasm] + GTP [cytoplasm] + KLMA 80179 mature[Golgi] [Golgi] => H+ [cytoplasm] + phosphate [cytoplasm] + GDP [cytoplasm] + KLMA_80179_folding [cell envelope] | several | - | - | -
r_1703_5_complex_formation | KLMA_80179_folding [cell envelope] => r 1703 5 complex [cytoplasm] | several | - | - | -
KLMA_80185 Signal peptidase | H2O [cytoplasm] + KLMA 80185 translocate 3 [cytoplasm] => KLMA_80185 [endoplasmic reticulum] + KLMA_80185_sp [endoplasmic reticulum] | several | - | - | -
KLMA_80185_export sp to cytosol | KLMA_80185_sp [endoplasmic reticulum] => KLMA 80185 sp [cytoplasm] | several | - | - | -
KLMA_80185_Survaliancecplx formation of misfoled protein_Yos9p_Hrd1p_Hrd3p | 8 Ubiquitin for Transfer [cytoplasm] + KLMA_80185_misf_G5 [endoplasmic reticulum] => 8 Ubiquitin [cytoplasm] + KLMA 80185 misf G6 [cytoplasm] | several | - | - | -
KLMA 80185 mature HDSVI Arf1p Pep12p Swa2p Chc1p Clc1p Apl4p Apl2p Apm1p Aps1p | H2O [cytoplasm] + GTP [cytoplasm] + KLMA 80185 mature[Golgi] [Golgi] => H+ [cytoplasm] + phosphate [cytoplasm] + GDP [cytoplasm] + KLMA_80185_mature [cell envelope] | several | - | - | -
KLMA 80185 mature HDSVII Vps1p Chc1p Clc1p | H2O [cytoplasm] + GTP [cytoplasm] + KLMA_80185_mature [cell envelope] => H+ [cytoplasm] + phosphate [cytoplasm] + GDP [cytoplasm] + KLMA 80185 folding [extracellular] | several | - | - | -
r_0111_1_complex_formation | KLMA 80185 folding [extracellular] => r 0111 1 complex [cytoplasm] | several | - | - | -
KLMA_80197 Signal peptidase | H2O [cytoplasm] + KLMA 80197 translocate 3 [cytoplasm] => KLMA_80197 [endoplasmic reticulum] + KLMA_80197_sp [endoplasmic reticulum] | several | - | - | -
KLMA_80197_ERNG_NG_OSTC_complex ER N-glycosylation | 9 Glucose(3)Mannose(9)GlucoseNAc(2)-PP-dolichol [endoplasmic reticulum] + KLMA_80197 [endoplasmic reticulum] => 9 dolichyl phosphate[endoplasmic reticulum] + KLMA_80197_G3M9 [endoplasmic reticulum] | several | - | - | -
KLMA_80197_export sp to cytosol | KLMA_80197_sp [endoplasmic reticulum] => KLMA 80197 sp [cytoplasm] | several | - | - | -
KLMA_80197_M9_Survaliancecplx formation of misfoled protein_Yos9p_Hrd1p_Hrd3p | 8 Ubiquitin for Transfer [cytoplasm] + KLMA_80197_M9_misf_G5 [endoplasmic reticulum] => 8 Ubiquitin [cytoplasm] + KLMA 80197 M9 misf G6 [cytoplasm] | several | - | - | -
KLMA 80197 M9 ERAD sec Dsk2p Rad23p Png1p Uba1p complex | KLMA 80197 M9 misf G6 [cytoplasm] => 18 N-acetyl-alpha-D-glucosamine 1-phosphate [cytoplasm] + 63 D-mannose [endoplasmic reticulum] + KLMA 80197 misfolding [cytoplasm] | several | - | - | -
KLMA 80197 M8 GNG G4 mature LDSV Arf1p Sec3p Sec5p Sec6p Sec8p Sec10p Sec15p Exo70p Exo84p Sec4p Chc1p Clc1p | H2O [cytoplasm] + GTP [cytoplasm] + KLMA 80197 M8 GNG G4 mature[Golgi] [Golgi] => H+ [cytoplasm] + phosphate [cytoplasm] + GDP [cytoplasm] + KLMA_80197_folding [cell envelope] | several | - | - | -
r_0112_3_fwd_complex_formation | KLMA_80197_folding [cell envelope] => r 0112 3 fwd complex [cytoplasm] | several | - | - | -
r_0112_3_rvs_complex_formation | KLMA_80197_folding [cell envelope] => r 0112 3 rvs complex [cytoplasm] | several | - | - | -
KLMA_80204 Signal peptidase | H2O [cytoplasm] + KLMA 80204 translocate 3 [cytoplasm] => KLMA_80204 [endoplasmic reticulum] + KLMA_80204_sp [endoplasmic reticulum] | several | - | - | -
KLMA_80204_export sp to cytosol | KLMA_80204_sp [endoplasmic reticulum] => KLMA 80204 sp [cytoplasm] | several | - | - | -
KLMA_80204_ERADM_sec_Sbh1p_Sss1p_Ssh1p_Cdc48p_Ubx2p_Ufd1p_Npl4p_complex | 8 Ubiquitin for Transfer [cytoplasm] + KLMA_80204_misf_G5 [endoplasmic reticulum] => 8 Ubiquitin [cytoplasm] + KLMA 80204 misf G6 [cytoplasm] | several | - | - | -
KLMA 80204 mature GLER COPI formation Arf1p Gea1p Gea2p Rer1p Erd2p Cop1p Sec26p Sec27p Sec21p Ret2p Sec28p Ret3p | 2 H2O [cytoplasm] + 2 GTP [cytoplasm] + KLMA 80204 mature[Golgi] [Golgi] => 2 H+ [cytoplasm] + 2 phosphate [cytoplasm] + 2 GDP [cytoplasm] + KLMA 80204 mature COPI G1 [cytoplasm] | several | - | - | -
KLMA 80204 mature GLER COPI uncoating and fission Rer1p Ret2p Cop1p Sec27p Sec21p Bet1p | KLMA 80204 mature COPI G1 [cytoplasm] => KLMA_80204_mature [endoplasmic reticulum] | several | - | - | -
KLMA_80204_mature_GLER3_final demand | KLMA_80204_mature [endoplasmic reticulum] => KLMA_80204_folding [endoplasmic reticulum membrane] | several | - | - | -
r_1173_4_fwd_complex_formation | KLMA_80204_folding [endoplasmic reticulum membrane] => r 1173 4 fwd complex [cytoplasm] | several | - | - | -
r_1173_4_rvs_complex_formation | KLMA_80204_folding [endoplasmic reticulum membrane] => r 1173 4 rvs complex [cytoplasm] | several | - | - | -
KLMA_80208_Post_translation_PSTA_sec_BIP_NEFS_complex | 14 ATP [cytoplasm] + 14 H2O [cytoplasm] + KLMA 80208 translocate 3 [cytoplasm] => 14 H+ [cytoplasm] + 14 ADP [cytoplasm] + 14 phosphate [cytoplasm] + KLMA_80208 [endoplasmic reticulum] | several | - | - | -
KLMA_80208_Survaliancecplx formation of misfoled protein_Yos9p_Hrd1p_Hrd3p | 8 Ubiquitin for Transfer [cytoplasm] + KLMA_80208_misf_G5 [endoplasmic reticulum] => 8 Ubiquitin [cytoplasm] + KLMA 80208 misf G6 [cytoplasm] | several | - | - | -
KLMA 80208 mature LDSV Arf1p Sec3p Sec5p Sec6p Sec8p Sec10p Sec15p Exo70p Exo84p Sec4p Chc1p Clc1p | H2O [cytoplasm] + GTP [cytoplasm] + KLMA 80208 mature[Golgi] [Golgi] => H+ [cytoplasm] + phosphate [cytoplasm] + GDP [cytoplasm] + KLMA_80208_folding [cell envelope] | several | - | - | -
r_0455_6_complex_formation | KLMA_80208_folding [cell envelope] => r 0455 6 complex [cytoplasm] | several | - | - | -
Importing KLMA_80221 into m | KLMA 80221 peptide [cytoplasm] => KLMA 80221 peptide [mitochondrion] | several | - | - | -
export KLMA_80221 subunit from m | KLMA 80221 subunit [mitochondrion] => KLMA 80221 subunit [cytoplasm] | several | - | - | -
KLMA_80225 Signal peptidase | H2O [cytoplasm] + KLMA 80225 translocate 3 [cytoplasm] => KLMA_80225 [endoplasmic reticulum] + KLMA_80225_sp [endoplasmic reticulum] | several | - | - | -
KLMA_80225_OG_EROG_Pmt2p_Pmt5p_Pmt1p_Pmt6p_Pmt4p_Pmt3p_complex ER O-glycosylation | dolichyl D-mannosyl phosphate [endoplasmic reticulum] + KLMA_80225 [endoplasmic reticulum] => dolichyl phosphate[endoplasmic reticulum] + KLMA_80225_OG_M1 [endoplasmic reticulum] | several | - | - | -
KLMA_80225_export sp to cytosol | KLMA_80225_sp [endoplasmic reticulum] => KLMA 80225 sp [cytoplasm] | several | - | - | -
KLMA_80225_OG_M1_Survaliancecplx formation of misfoled protein_Yos9p_Hrd1p_Hrd3p | 8 Ubiquitin for Transfer [cytoplasm] + KLMA_80225_OG_M1_misf_G5 [endoplasmic reticulum] => 8 Ubiquitin [cytoplasm] + KLMA 80225 OG M1 misf G6 [cytoplasm] | several | - | - | -
KLMA 80225 OG M1 ERAD sec Dsk2p Rad23p Png1p Uba1p complex | KLMA 80225 OG M1 misf G6 [cytoplasm] => D-mannose [endoplasmic reticulum] + KLMA 80225 misfolding [cytoplasm] | several | - | - | -
KLMA_80229 Signal peptidase | H2O [cytoplasm] + KLMA 80229 translocate 3 [cytoplasm] => KLMA_80229 [endoplasmic reticulum] + KLMA_80229_sp [endoplasmic reticulum] | several | - | - | -
KLMA_80229_ERNG_NG_OSTC_complex ER N-glycosylation | Glucose(3)Mannose(9)GlucoseNAc(2)-PP-dolichol [endoplasmic reticulum] + KLMA_80229 [endoplasmic reticulum] => dolichyl phosphate[endoplasmic reticulum] + KLMA_80229_G3M9 [endoplasmic reticulum] | several | - | - | -
KLMA_80229_export sp to cytosol | KLMA_80229_sp [endoplasmic reticulum] => KLMA 80229 sp [cytoplasm] | several | - | - | -
KLMA 80229 M9 ERADM sec Sbh1p Sss1p Ssh1p Cdc48p Ubx2p Ufd1p Npl4p complex | 8 Ubiquitin for Transfer [cytoplasm] + KLMA_80229_M9_misf_G5 [endoplasmic reticulum] => 8 Ubiquitin [cytoplasm] + KLMA 80229 M9 misf G6 [cytoplasm] | several | - | - | -
KLMA 80229 M9 ERAD sec Dsk2p Rad23p Png1p Uba1p complex | KLMA 80229 M9 misf G6 [cytoplasm] => 2 N-acetyl-alpha-D-glucosamine 1-phosphate [cytoplasm] + 7 D-mannose [endoplasmic reticulum] + KLMA 80229 misfolding [cytoplasm] | several | - | - | -

Subsystem: Transport